Path2Models BMID000000142717: Novobiocin biosynthesis
Organism: Pseudomonas aeruginosa NCGM2.S1
1 reaction and 5 genes.
The model assigns no subsystems; reactions are grouped by the KEGG pathway of their KEGG reaction, so a group may be only a fragment of its pathway. Arrows are two-way because the pipeline did not curate directions.

reaction | equation | compartment | EC | gene rule | PMID
L-tyrosine:2-oxoglutarate aminotransferase | 2-oxoglutarate + L-tyrosine zwitterion <=> 3-(4-hydroxyphenyl)pyruvate + L-glutamate | intracellular | 2.6.1.1, 2.6.1.5, 2.6.1.57, 2.6.1.9 | NCGM2_1156 or NCGM2_3539 or NCGM2_4276 or NCGM2_1646 or NCGM2_4266 | -